# Biosynthesis of cofactors - Blautia obeum
KEGG pathway rob01240
Organism: Blautia obeum (Prokaryotes > Bacteria > Clostridia > Blautia)
Genes are placed on KEGG's reference pathway by orthology. The organism may not use every step.
Class: Pathway map

De novo pyrimidine biosynthesis, glutamine (+ PRPP) => UMP (module M00051, complete in this genome)
1) L-Glutamine => Carbamoyl phosphate. 2 ATP + L-Glutamine + HCO3- + H2O <=> 2 ADP + Orthophosphate + L-Glutamate + Carbamoyl phosphate (R00575, EC 6.3.5.5). Catalysed by carbamoyl-phosphate synthase large subunit: CK5_34100; carbamoyl-phosphate synthase small subunit: CK5_34090.
2) Carbamoyl phosphate => N-Carbamoyl-L-aspartate. Carbamoyl phosphate + L-Aspartate <=> Orthophosphate + N-Carbamoyl-L-aspartate (R01397, EC 2.1.3.2). Catalysed by aspartate carbamoyltransferase catalytic subunit: CK5_29980; aspartate carbamoyltransferase regulatory subunit: CK5_29990.
3) N-Carbamoyl-L-aspartate => (S)-Dihydroorotate. (S)-Dihydroorotate + H2O <=> N-Carbamoyl-L-aspartate (R01993, EC 3.5.2.3). Catalysed by dihydroorotase: CK5_06040, CK5_20030.
4) (S)-Dihydroorotate => Orotate. (S)-Dihydroorotate + NAD+ <=> Orotate + H+ + NADH (R01869, EC 1.3.1.14). Catalysed by dihydroorotate dehydrogenase electron transfer subunit: CK5_10080; dihydroorotate dehydrogenase (NAD+) catalytic subunit: CK5_10090.
5) Orotate + 5-Phospho-alpha-D-ribose 1-diphosphate => Orotidine 5'-phosphate. Orotidine 5'-phosphate + Diphosphate <=> Orotate + 5-Phospho-alpha-D-ribose 1-diphosphate (R01870, EC 2.4.2.10). Catalysed by orotate phosphoribosyltransferase: CK5_10150.
6) Orotidine 5'-phosphate => UMP. Orotidine 5'-phosphate <=> UMP + CO2 (R00965, EC 4.1.1.23). Catalysed by orotidine-5'-phosphate decarboxylase: CK5_10070.

Coenzyme A biosynthesis, pantothenate => CoA (module M00120, complete in this genome)
1) Pantothenate => D-4'-Phosphopantothenate. ATP + Pantothenate <=> ADP + D-4'-Phosphopantothenate (R03018, EC 2.7.1.33). Catalysed by type III pantothenate kinase: CK5_30440.
2) D-4'-Phosphopantothenate => (R)-4'-Phosphopantothenoyl-L-cysteine. CTP + D-4'-Phosphopantothenate + L-Cysteine <=> CMP + Diphosphate + (R)-4'-Phosphopantothenoyl-L-cysteine (R04231, EC 6.3.2.5). Catalysed by phosphopantothenoylcysteine decarboxylase / phosphopantothenate---cysteine ligase: CK5_30460.
3) (R)-4'-Phosphopantothenoyl-L-cysteine => Pantetheine 4'-phosphate. (R)-4'-Phosphopantothenoyl-L-cysteine <=> Pantetheine 4'-phosphate + CO2 (R03269, EC 4.1.1.36). Catalysed by phosphopantothenoylcysteine decarboxylase / phosphopantothenate---cysteine ligase: CK5_30460.
4) Pantetheine 4'-phosphate => Dephospho-CoA. ATP + Pantetheine 4'-phosphate <=> Diphosphate + Dephospho-CoA (R03035, EC 2.7.7.3). Catalysed by pantetheine-phosphate adenylyltransferase: CK5_26220.
5) Dephospho-CoA => CoA. ATP + Dephospho-CoA <=> ADP + CoA (R00130, EC 2.7.1.24). Catalysed by dephospho-CoA kinase: CK5_24760.

Cobalamin biosynthesis, anaerobic, uroporphyrinogen III => sirohydrochlorin => cobyrinate a,c-diamide (module M00924, partly present)
1) Uroporphyrinogen III => Precorrin 2. 2 S-Adenosyl-L-methionine + Uroporphyrinogen III <=> 2 S-Adenosyl-L-homocysteine + Precorrin 2 (R03194, EC 2.1.1.107). Catalysed by uroporphyrinogen III methyltransferase / synthase: CK5_24630.
2) Precorrin 2 => Sirohydrochlorin. Precorrin 2 + NAD+ <=> Sirohydrochlorin + NADH + H+ (R03947, EC 1.3.1.76). Catalysed by precorrin-2 dehydrogenase: CK5_24610.
3) Sirohydrochlorin => Cobalt-sirohydrochlorin. Sirohydrochlorin + Cobalt ion <=> Cobalt-sirohydrochlorin + 2 H+ (R05807, EC 4.99.1.3). Catalysed by sirohydrochlorin cobaltochelatase: CK5_06560, CK5_24160.
4) Cobalt-sirohydrochlorin => Cobalt-factor III. Cobalt-sirohydrochlorin + S-Adenosyl-L-methionine <=> Cobalt-factor III + S-Adenosyl-L-homocysteine (R05808, EC 2.1.1.151). Catalysed by precorrin-2/cobalt-factor-2 C20-methyltransferase: CK5_24120.
5) Cobalt-factor III => Cobalt-precorrin 4. Reaction R11580. No gene is listed for this step.
6) Cobalt-precorrin 4 => Cobalt-precorrin 5A. Cobalt-precorrin 4 + S-Adenosyl-L-methionine <=> Cobalt-precorrin 5A + S-Adenosyl-L-homocysteine (R05810, EC 2.1.1.271). Catalysed by precorrin-4/cobalt-precorrin-4 C11-methyltransferase: CK5_23990.
7) Cobalt-precorrin 5A => Cobalt-precorrin 5B. Cobalt-precorrin 5A + H2O <=> Cobalt-precorrin 5B + Acetaldehyde (R07772, EC 3.7.1.12). Catalysed by cobalt-precorrin 5A hydrolase: CK5_24000.
8) Cobalt-precorrin 5B => Cobalt-precorrin 6. Cobalt-precorrin 5B + S-Adenosyl-L-methionine <=> Cobalt-precorrin 6 + S-Adenosyl-L-homocysteine (R07773, EC 2.1.1.195). Catalysed by cobalt-precorrin-5B (C1)-methyltransferase: CK5_23980.
9) Cobalt-precorrin 6 => Cobalt-dihydro-precorrin 6. Reaction R05812. No gene is listed for this step.
10) Cobalt-dihydro-precorrin 6 => Cobalt-precorrin 7. Cobalt-dihydro-precorrin 6 + S-Adenosyl-L-methionine <=> Cobalt-precorrin 7 + S-Adenosyl-L-homocysteine + CO2 (R07774, EC 2.1.1.196). Catalysed by precorrin-6B C5,15-methyltransferase / cobalt-precorrin-6B C5,C15-methyltransferase: CK5_24020.
11) Cobalt-precorrin 7 => Cobalt-precorrin 8. Cobalt-precorrin 7 + S-Adenosyl-L-methionine <=> Cobalt-precorrin 8 + S-Adenosyl-L-homocysteine (R07775, EC 2.1.1.289). Catalysed by precorrin-6B C5,15-methyltransferase / cobalt-precorrin-6B C5,C15-methyltransferase: CK5_24020.
12) Cobalt-precorrin 8 <=> Cobyrinate (R05814, EC 5.4.99.60). Catalysed by precorrin-8X/cobalt-precorrin-8 methylmutase: CK5_24070.
13) Cobyrinate => Cob(II)yrinate a,c diamide. Cobyrinate + 2 L-Glutamine + 2 ATP + 2 H2O <=> Cob(II)yrinate a,c diamide + 2 L-Glutamate + 2 ADP + 2 Orthophosphate (R05815, EC 6.3.5.11). Catalysed by cobyrinic acid a,c-diamide synthase: CK5_24030.

Riboflavin biosynthesis, plants and bacteria, GTP => riboflavin/FMN/FAD (module M00125, partly present)
1) GTP => 2,5-Diamino-6-(5-phospho-D-ribosylamino)pyrimidin-4(3H)-one. GTP + 4 H2O <=> Formate + 2,5-Diamino-6-(5-phospho-D-ribosylamino)pyrimidin-4(3H)-one + 2 Orthophosphate (R00425, EC 3.5.4.25). Catalysed by 3,4-dihydroxy 2-butanone 4-phosphate synthase / GTP cyclohydrolase II: CK5_11530.
2) 2,5-Diamino-6-(5-phospho-D-ribosylamino)pyrimidin-4(3H)-one => 5-Amino-6-(5'-phosphoribosylamino)uracil. 2,5-Diamino-6-(5-phospho-D-ribosylamino)pyrimidin-4(3H)-one + H2O <=> 5-Amino-6-(5'-phosphoribosylamino)uracil + Ammonia (R03459, EC 3.5.4.26). Catalysed by diaminohydroxyphosphoribosylaminopyrimidine deaminase / 5-amino-6-(5-phosphoribosylamino)uracil reductase: CK5_11510.
3) 5-Amino-6-(5'-phosphoribosylamino)uracil => 5-Amino-6-(5'-phospho-D-ribitylamino)uracil. 5-Amino-6-(5'-phospho-D-ribitylamino)uracil + NADP+ <=> 5-Amino-6-(5'-phosphoribosylamino)uracil + NADPH + H+ (R03458, EC 1.1.1.193). Catalysed by diaminohydroxyphosphoribosylaminopyrimidine deaminase / 5-amino-6-(5-phosphoribosylamino)uracil reductase: CK5_11510.
4) 5-Amino-6-(5'-phospho-D-ribitylamino)uracil => 5-Amino-6-(1-D-ribitylamino)uracil. Reaction R07280. No gene is listed for this step.
5) New starting compound: D-Ribulose 5-phosphate => L-3,4-Dihydroxybutan-2-one 4-phosphate. D-Ribulose 5-phosphate <=> L-3,4-Dihydroxybutan-2-one 4-phosphate + Formate (R07281, EC 4.1.99.12). Catalysed by 3,4-dihydroxy 2-butanone 4-phosphate synthase / GTP cyclohydrolase II: CK5_11530.
6) 5-Amino-6-(1-D-ribitylamino)uracil + L-3,4-Dihydroxybutan-2-one 4-phosphate => 6,7-Dimethyl-8-(D-ribityl)lumazine. 5-Amino-6-(1-D-ribitylamino)uracil + L-3,4-Dihydroxybutan-2-one 4-phosphate <=> 6,7-Dimethyl-8-(D-ribityl)lumazine + 2 H2O + Orthophosphate (R04457, EC 2.5.1.78). Catalysed by 6,7-dimethyl-8-ribityllumazine synthase: CK5_11540.
7) 6,7-Dimethyl-8-(D-ribityl)lumazine => Riboflavin. 2 6,7-Dimethyl-8-(D-ribityl)lumazine <=> Riboflavin + 5-Amino-6-(1-D-ribitylamino)uracil (R00066, EC 2.5.1.9). Catalysed by riboflavin synthase: CK5_11520.
8) Riboflavin => FMN. ATP + Riboflavin <=> ADP + FMN (R00549, EC 2.7.1.26). Catalysed by riboflavin kinase / FMN adenylyltransferase: CK5_29800.
9) FMN => FAD. ATP + FMN <=> Diphosphate + FAD (R00161, EC 2.7.7.2). Catalysed by riboflavin kinase / FMN adenylyltransferase: CK5_29800.

Cobalamin biosynthesis, cobyrinate a,c-diamide => cobalamin (module M00122, partly present)
1) Cob(II)yrinate a,c diamide => Adenosyl cobyrinate a,c diamide. 2 ATP + 2 Cob(II)yrinate a,c diamide + [Reduced NADPH---hemoprotein reductase] <=> 2 Triphosphate + 2 Adenosyl cobyrinate a,c diamide + [Oxidized NADPH---hemoprotein reductase] (R12184, EC 2.5.1.17). Catalysed by cob(I)alamin adenosyltransferase: CK5_15370.
2) Adenosyl cobyrinate a,c diamide => Adenosyl cobyrinate hexaamide. Adenosyl cobyrinate a,c diamide + 4 L-Glutamine + 4 ATP + 4 H2O <=> Adenosyl cobyrinate hexaamide + 4 L-Glutamate + 4 Orthophosphate + 4 ADP (R05225, EC 6.3.5.10). Catalysed by adenosylcobyric acid synthase: CK5_24060.
3) Adenosyl cobyrinate hexaamide => Adenosyl cobinamide. Reaction R07302. No gene is listed for this step.
4) Adenosyl cobinamide => Adenosyl cobinamide phosphate. Adenosyl cobinamide + ATP <=> Adenosyl cobinamide phosphate + ADP (R05221, EC 2.7.1.156). Catalysed by adenosylcobinamide kinase / adenosylcobinamide-phosphate guanylyltransferase: CK5_30770, CK5_30790. Alternatively: Adenosyl cobinamide + GTP <=> Adenosyl cobinamide phosphate + GDP (R06558, EC 2.7.1.156). Catalysed by adenosylcobinamide kinase / adenosylcobinamide-phosphate guanylyltransferase: CK5_30770, CK5_30790.
5) Adenosyl cobinamide phosphate => Adenosine-GDP-cobinamide. Adenosyl cobinamide phosphate + GTP <=> Adenosine-GDP-cobinamide + Diphosphate (R05222, EC 2.7.7.62). Catalysed by adenosylcobinamide kinase / adenosylcobinamide-phosphate guanylyltransferase: CK5_30770, CK5_30790.
6) New starting compound: Dimethylbenzimidazole => N1-(5-Phospho-alpha-D-ribosyl)-5,6-dimethylbenzimidazole. Nicotinate D-ribonucleotide + Dimethylbenzimidazole <=> Nicotinate + N1-(5-Phospho-alpha-D-ribosyl)-5,6-dimethylbenzimidazole + H+ (R04148, EC 2.4.2.21). Catalysed by nicotinate-nucleotide--dimethylbenzimidazole phosphoribosyltransferase: CK5_30800.
7) N1-(5-Phospho-alpha-D-ribosyl)-5,6-dimethylbenzimidazole => alpha-Ribazole. N1-(5-Phospho-alpha-D-ribosyl)-5,6-dimethylbenzimidazole + H2O <=> alpha-Ribazole + Orthophosphate (R04594, EC 3.1.3.73). Catalysed by alpha-ribazole phosphatase: CK5_30760.
8) Adenosine-GDP-cobinamide + alpha-Ribazole => Cobamide coenzyme. Cobamide coenzyme + GMP <=> Adenosine-GDP-cobinamide + alpha-Ribazole (R05223, EC 2.7.8.26). Catalysed by adenosylcobinamide-GDP ribazoletransferase: CK5_30780.

Siroheme biosynthesis, glutamyl-tRNA => siroheme (module M00846, partly present)
1) L-Glutamyl-tRNA(Glu) => (S)-4-Amino-5-oxopentanoate. L-Glutamyl-tRNA(Glu) + NADPH + H+ <=> (S)-4-Amino-5-oxopentanoate + tRNA(Glu) + NADP+ (R04109, EC 1.2.1.70). Catalysed by glutamyl-tRNA reductase: CK5_24600.
2) (S)-4-Amino-5-oxopentanoate => 5-Aminolevulinate. 5-Aminolevulinate <=> (S)-4-Amino-5-oxopentanoate (R02272, EC 5.4.3.8). Catalysed by glutamate-1-semialdehyde 2,1-aminomutase: CK5_24650.
3) 5-Aminolevulinate => Porphobilinogen. 2 5-Aminolevulinate <=> Porphobilinogen + 2 H2O (R00036, EC 4.2.1.24). Catalysed by porphobilinogen synthase: CK5_24640.
4) Porphobilinogen => Hydroxymethylbilane. 4 Porphobilinogen + H2O <=> Hydroxymethylbilane + 4 Ammonia (R00084, EC 2.5.1.61). Catalysed by hydroxymethylbilane synthase: CK5_24620.
5) Hydroxymethylbilane => Uroporphyrinogen III. Hydroxymethylbilane <=> Uroporphyrinogen III + H2O (R03165, EC 4.2.1.75). Catalysed by uroporphyrinogen III methyltransferase / synthase: CK5_24630.
6) Uroporphyrinogen III => Precorrin 2. Reaction R03194 (CK5_24630), as in step 1 of module M00924.
7) Precorrin 2 => Sirohydrochlorin. Reaction R03947 (CK5_24610), as in step 2 of module M00924.
8) Sirohydrochlorin => Siroheme. Reaction R02864. No gene is listed for this step.

Thiamine biosynthesis, prokaryotes, AIR (+ DXP/tyrosine) => TMP/TPP (module M00127, partly present)
1) Sulfur-carrier protein => Adenylyl-[sulfur-carrier protein]. Reaction R07459. No gene is listed for this step.
2) Adenylyl-[sulfur-carrier protein] => Thiocarboxy-[sulfur-carrier protein]. [Enzyme]-S-sulfanylcysteine + Adenylyl-[sulfur-carrier protein] + Reduced acceptor <=> AMP + Thiocarboxy-[sulfur-carrier protein] + [Enzyme]-cysteine + Acceptor (R07461, EC 2.8.1.4). Catalysed by tRNA uracil 4-sulfurtransferase: CK5_21810.
3) New starting compound: L-Tyrosine => Iminoglycine. L-Tyrosine + S-Adenosyl-L-methionine + Reduced acceptor <=> Iminoglycine + 4-Cresol + 5'-Deoxyadenosine + L-Methionine + Acceptor (R10246, EC 4.1.99.19). Catalysed by 2-iminoacetate synthase: CK5_02840.
4) 1-Deoxy-D-xylulose 5-phosphate + Iminoglycine + Thiocarboxy-[sulfur-carrier protein] => 2-[(2R,5Z)-2-Carboxy-4-methylthiazol-5(2H)-ylidene]ethyl phosphate. 1-Deoxy-D-xylulose 5-phosphate + Iminoglycine + Thiocarboxy-[sulfur-carrier protein] <=> 2-[(2R,5Z)-2-Carboxy-4-methylthiazol-5(2H)-ylidene]ethyl phosphate + Sulfur-carrier protein + 2 H2O (R10247, EC 2.8.1.10). Catalysed by thiazole synthase: CK5_02830.
5) 2-[(2R,5Z)-2-Carboxy-4-methylthiazol-5(2H)-ylidene]ethyl phosphate => 2-(2-Carboxy-4-methylthiazol-5-yl)ethyl phosphate. Reaction R09977. No gene is listed for this step.
6) New starting compound: Aminoimidazole ribotide => 4-Amino-2-methyl-5-(phosphooxymethyl)pyrimidine. Aminoimidazole ribotide + S-Adenosyl-L-methionine <=> 4-Amino-2-methyl-5-(phosphooxymethyl)pyrimidine + 5'-Deoxyadenosine + L-Methionine + Formate + CO (R03472, EC 4.1.99.17). Catalysed by phosphomethylpyrimidine synthase: CK5_17300.
7) 4-Amino-2-methyl-5-(phosphooxymethyl)pyrimidine => 4-Amino-5-hydroxymethyl-2-methylpyrimidine diphosphate. ATP + 4-Amino-2-methyl-5-(phosphooxymethyl)pyrimidine <=> ADP + 4-Amino-5-hydroxymethyl-2-methylpyrimidine diphosphate (R04509, EC 2.7.4.7). Catalysed by hydroxymethylpyrimidine/phosphomethylpyrimidine kinase: CK5_17310.
8) 4-Amino-5-hydroxymethyl-2-methylpyrimidine diphosphate + 2-(2-Carboxy-4-methylthiazol-5-yl)ethyl phosphate => Thiamin monophosphate. 4-Amino-5-hydroxymethyl-2-methylpyrimidine diphosphate + 2-(2-Carboxy-4-methylthiazol-5-yl)ethyl phosphate <=> Thiamin monophosphate + Diphosphate + CO2 (R10712, EC 2.5.1.3). Catalysed by thiamine-phosphate pyrophosphorylase: CK5_02850, CK5_17320.
9) Thiamin monophosphate => Thiamin diphosphate. Reaction R00617. No gene is listed for this step.

Pimeloyl-ACP biosynthesis, BioC-BioH pathway, malonyl-ACP => pimeloyl-ACP (module M00572, partly present)
1) Malonyl-[acyl-carrier protein] => Malonyl-[acp] methyl ester. Reaction R09543. No gene is listed for this step.
2) Malonyl-[acp] methyl ester => 3-Ketoglutaryl-[acp] methyl ester. Malonyl-[acp] methyl ester + Malonyl-[acyl-carrier protein] <=> 3-Ketoglutaryl-[acp] methyl ester + CO2 + Acyl-carrier protein (R10115, EC 2.3.1.179). Catalysed by 3-oxoacyl-[acyl-carrier-protein] synthase II: CK5_00740.
3) 3-Ketoglutaryl-[acp] methyl ester => 3-Hydroxyglutaryl-[acp] methyl ester. 3-Ketoglutaryl-[acp] methyl ester + NADPH + H+ <=> 3-Hydroxyglutaryl-[acp] methyl ester + NADP+ (R10116, EC 1.1.1.100). Catalysed by 3-oxoacyl-[acyl-carrier protein] reductase: CK5_07410, CK5_34210.
4) 3-Hydroxyglutaryl-[acp] methyl ester => Enoylglutaryl-[acp] methyl ester. 3-Hydroxyglutaryl-[acp] methyl ester <=> Enoylglutaryl-[acp] methyl ester + H2O (R10117, EC 4.2.1.59). Catalysed by 3-hydroxyacyl-[acyl-carrier-protein] dehydratase: CK5_00760.
5) Enoylglutaryl-[acp] methyl ester => Glutaryl-[acp] methyl ester. Reaction R10118. No gene is listed for this step.
6) Glutaryl-[acp] methyl ester => 3-Ketopimeloyl-[acp] methyl ester. Glutaryl-[acp] methyl ester + Malonyl-[acyl-carrier protein] <=> 3-Ketopimeloyl-[acp] methyl ester + CO2 + Acyl-carrier protein (R10119, EC 2.3.1.179). Catalysed by 3-oxoacyl-[acyl-carrier-protein] synthase II: CK5_00740.
7) 3-Ketopimeloyl-[acp] methyl ester => 3-Hydroxypimeloyl-[acp] methyl ester. 3-Ketopimeloyl-[acp] methyl ester + NADPH + H+ <=> 3-Hydroxypimeloyl-[acp] methyl ester + NADP+ (R10120, EC 1.1.1.100). Catalysed by 3-oxoacyl-[acyl-carrier protein] reductase: CK5_07410, CK5_34210.
8) 3-Hydroxypimeloyl-[acp] methyl ester => Enoylpimeloyl-[acp] methyl ester. 3-Hydroxypimeloyl-[acp] methyl ester <=> Enoylpimeloyl-[acp] methyl ester + H2O (R10121, EC 4.2.1.59). Catalysed by 3-hydroxyacyl-[acyl-carrier-protein] dehydratase: CK5_00760.
9) Enoylpimeloyl-[acp] methyl ester => Pimeloyl-[acyl-carrier protein] methyl ester. Reaction R10122. No gene is listed for this step.
10) Pimeloyl-[acyl-carrier protein] methyl ester => Pimeloyl-[acyl-carrier protein]. Reaction R09725. No gene is listed for this step.

Cobalamin biosynthesis, aerobic, uroporphyrinogen III => precorrin 2 => cobyrinate a,c-diamide (module M00925, partly present)
1) Uroporphyrinogen III => Precorrin 2. Reaction R03194 (CK5_24630), as in step 1 of module M00924.
2) Precorrin 2 => Precorrin 3A. S-Adenosyl-L-methionine + Precorrin 2 <=> S-Adenosyl-L-homocysteine + Precorrin 3A + H+ (R03948, EC 2.1.1.130). Catalysed by precorrin-2/cobalt-factor-2 C20-methyltransferase: CK5_24120.
3) Precorrin 3A => Precorrin 3B. Reaction R05217. No gene is listed for this step.
4) Precorrin 3B => Precorrin 4. Reaction R05180. No gene is listed for this step.
5) Precorrin 4 => Precorrin 5. S-Adenosyl-L-methionine + Precorrin 4 <=> S-Adenosyl-L-homocysteine + Precorrin 5 (R05181, EC 2.1.1.133). Catalysed by precorrin-4/cobalt-precorrin-4 C11-methyltransferase: CK5_23990.
6) Precorrin 5 => Precorrin 6X. Reaction R05219. No gene is listed for this step.
7) Precorrin 6X => Precorrin 6Y. Reaction R05150. No gene is listed for this step.
8) Precorrin 6Y => Precorrin 8X. 2 S-Adenosyl-L-methionine + Precorrin 6Y <=> 2 S-Adenosyl-L-homocysteine + Precorrin 8X + CO2 (R05149, EC 2.1.1.132). Catalysed by precorrin-6B C5,15-methyltransferase / cobalt-precorrin-6B C5,C15-methyltransferase: CK5_24020.
9) Precorrin 8X <=> Hydrogenobyrinate (R05177, EC 5.4.99.61). Catalysed by precorrin-8X/cobalt-precorrin-8 methylmutase: CK5_24070.
10) Hydrogenobyrinate => Hydrogenobyrinate a,c diamide. Hydrogenobyrinate + 2 L-Glutamine + 2 ATP + 2 H2O <=> Hydrogenobyrinate a,c diamide + 2 Orthophosphate + 2 L-Glutamate + 2 ADP (R05224, EC 6.3.5.9). Catalysed by cobyrinic acid a,c-diamide synthase: CK5_24030.
11) Hydrogenobyrinate a,c diamide => Cob(II)yrinate a,c diamide. Reaction R05227. No gene is listed for this step.

NAD biosynthesis, aspartate => quinolinate => NAD (module M00115, partly present)
1) L-Aspartate => Iminoaspartate. L-Aspartate + Oxygen <=> Iminoaspartate + Hydrogen peroxide (R00481, EC 1.4.3.16). Catalysed by L-aspartate oxidase: CK5_33420.
2) Iminoaspartate => Quinolinate. Quinolinate + 2 H2O + Orthophosphate <=> Iminoaspartate + Glycerone phosphate (R04292, EC 2.5.1.72). Catalysed by quinolinate synthase: CK5_33450.
3) Quinolinate => Nicotinate D-ribonucleotide. Nicotinate D-ribonucleotide + Diphosphate + CO2 <=> Quinolinate + 5-Phospho-alpha-D-ribose 1-diphosphate (R03348, EC 2.4.2.19). Catalysed by nicotinate-nucleotide pyrophosphorylase (carboxylating): CK5_33430.
4) Nicotinate D-ribonucleotide => Deamino-NAD+. ATP + Nicotinate D-ribonucleotide <=> Diphosphate + Deamino-NAD+ (R03005, EC 2.7.7.18). Catalysed by nicotinate-nucleotide adenylyltransferase: CK5_26500.
5) Deamino-NAD+ => NAD+. Reaction R00189 or R00257. No gene is listed for this step.

Adenine ribonucleotide biosynthesis, IMP => ADP,ATP (module M00049, partly present)
1) IMP => N6-(1,2-Dicarboxyethyl)-AMP. GTP + IMP + L-Aspartate <=> GDP + Orthophosphate + N6-(1,2-Dicarboxyethyl)-AMP (R01135, EC 6.3.4.4). Catalysed by adenylosuccinate synthase: CK5_21490.
2) N6-(1,2-Dicarboxyethyl)-AMP => AMP. N6-(1,2-Dicarboxyethyl)-AMP <=> Fumarate + AMP (R01083, EC 4.3.2.2). Catalysed by adenylosuccinate lyase: CK5_21480.
3) AMP => ADP. ATP + AMP <=> 2 ADP (R00127, EC 2.7.4.3). Catalysed by adenylate kinase: CK5_20790.
4) ADP => ATP. Reaction R00331. No gene is listed for this step.

Pyrimidine ribonucleotide biosynthesis, UMP => UDP/UTP,CDP/CTP (module M00052, partly present)
1) UMP <=> UDP. ATP + UMP <=> ADP + UDP (R00158, EC 2.7.4.22). Catalysed by uridylate kinase: CK5_30140.
2) UDP <=> UTP. Reaction R00156. No gene is listed for this step.
3) UTP => CTP. ATP + UTP + Ammonia <=> ADP + Orthophosphate + CTP (R00571, EC 6.3.4.2). Catalysed by CTP synthase: CK5_31540. Alternatively: ATP + UTP + L-Glutamine + H2O <=> ADP + Orthophosphate + CTP + L-Glutamate (R00573, EC 6.3.4.2). Catalysed by CTP synthase: CK5_31540.
4) CTP <=> CDP. Reaction R00570. No gene is listed for this step.

C1-unit interconversion, prokaryotes (module M00140, partly present)
1) Tetrahydrofolate => 5,10-Methylenetetrahydrofolate. Reaction R00945. No gene is listed for this step.
2) 5,10-Methylenetetrahydrofolate <=> 5,10-Methenyltetrahydrofolate. 5,10-Methylenetetrahydrofolate + NADP+ <=> 5,10-Methenyltetrahydrofolate + NADPH (R01220, EC 1.5.1.5). Catalysed by methylenetetrahydrofolate dehydrogenase (NADP+) / methenyltetrahydrofolate cyclohydrolase: CK5_28600.
3) 5,10-Methenyltetrahydrofolate <=> 10-Formyltetrahydrofolate. 5,10-Methenyltetrahydrofolate + H2O <=> 10-Formyltetrahydrofolate + H+ (R01655, EC 3.5.4.9). Catalysed by methylenetetrahydrofolate dehydrogenase (NADP+) / methenyltetrahydrofolate cyclohydrolase: CK5_28600; methenyltetrahydrofolate cyclohydrolase: CK5_28610.
4) 10-Formyltetrahydrofolate => Tetrahydrofolate. Tetrahydrofolate + Formate + ATP <=> ADP + Orthophosphate + 10-Formyltetrahydrofolate (R00943, EC 6.3.4.3). Catalysed by formate--tetrahydrofolate ligase: CK5_28620, CK5_32720.

Further reactions
L-Glutamate => L-Glutamyl-tRNA(Glu). tRNA(Glu) + L-Glutamate + ATP <=> L-Glutamyl-tRNA(Glu) + Diphosphate + AMP (R05578, EC 6.1.1.17). Catalysed by glutamyl-tRNA synthetase: CK5_06680.
6-(Hydroxymethyl)-7,8-dihydropterin => Dihydropteroate. 6-(Hydroxymethyl)-7,8-dihydropterin + 4-Aminobenzoate <=> Dihydropteroate + H2O (R03066, EC 2.5.1.15). Catalysed by dihydropteroate synthase: CK5_23140.
6-Hydroxymethyl-7,8-dihydropterin diphosphate => Dihydropteroate. 6-Hydroxymethyl-7,8-dihydropterin diphosphate + 4-Aminobenzoate <=> Diphosphate + Dihydropteroate (R03067, EC 2.5.1.15). Catalysed by dihydropteroate synthase: CK5_23140.
Dihydropteroate => Dihydrofolate. ATP + Dihydropteroate + L-Glutamate <=> ADP + Orthophosphate + Dihydrofolate (R02237, EC 6.3.2.12, 6.3.2.17). Catalysed by dihydrofolate synthase / folylpolyglutamate synthase: CK5_20390, CK5_29960.
Dihydrofolate <=> Tetrahydrofolate. Tetrahydrofolate + NAD+ <=> Dihydrofolate + NADH + H+ (R00936, EC 1.5.1.3). Catalysed by dihydrofolate reductase: CK5_02970.
Dihydrofolate <=> Tetrahydrofolate. Tetrahydrofolate + NADP+ <=> Dihydrofolate + NADPH + H+ (R00939, EC 1.5.1.3). Catalysed by dihydrofolate reductase: CK5_02970.
UDP-glucose => UDP-glucuronate. UDP-glucose + H2O + 2 NAD+ <=> UDP-glucuronate + 2 NADH + 2 H+ (R00286, EC 1.1.1.22). Catalysed by UDPglucose 6-dehydrogenase: CK5_15510.
D-Glucuronate => L-Gulonate. L-Gulonate + NADP+ <=> D-Glucuronate + NADPH + H+ (R01481, EC 1.1.1.2). Catalysed by alcohol dehydrogenase (NADP+): CK5_18630.
2-Oxo-3-hydroxy-4-phosphobutanoate <=> O-Phospho-4-hydroxy-L-threonine. O-Phospho-4-hydroxy-L-threonine + 2-Oxoglutarate <=> 2-Oxo-3-hydroxy-4-phosphobutanoate + L-Glutamate (R05085, EC 2.6.1.52). Catalysed by phosphoserine aminotransferase: CK5_23590.
2-Dehydropantoate => (R)-Pantoate. (R)-Pantoate + NADP+ <=> 2-Dehydropantoate + NADPH + H+ (R02472, EC 1.1.1.169). Catalysed by 2-dehydropantoate 2-reductase: CK5_01820.
Thiamine => Thiamin diphosphate. ATP + Thiamine <=> AMP + Thiamin diphosphate (R00619, EC 2.7.6.2). Catalysed by thiamine pyrophosphokinase: CK5_17460.
Dethiobiotin => Biotin. Dethiobiotin + Sulfur donor + 2 S-Adenosyl-L-methionine + 2 e- + 2 H+ <=> Biotin + 2 L-Methionine + 2 5'-Deoxyadenosine (R01078, EC 2.8.1.6). Catalysed by biotin synthase: CK5_19560, CK5_30510.
(2R)-3-Sulfolactate => 3-Sulfopyruvate. (2R)-3-Sulfolactate + NAD+ <=> 3-Sulfopyruvate + NADH + H+ (R07136, EC 1.1.1.337). Catalysed by L-2-hydroxycarboxylate dehydrogenase (NAD+): CK5_14170.
L-Valine <=> 3-Methyl-2-oxobutanoic acid. L-Valine + 2-Oxoglutarate <=> 3-Methyl-2-oxobutanoic acid + L-Glutamate (R01214, EC 2.6.1.42). Catalysed by branched-chain amino acid aminotransferase: CK5_02980.
GTP => (8S)-3',8-Cyclo-7,8-dihydroguanosine 5'-triphosphate. GTP + S-Adenosyl-L-methionine + Reduced acceptor <=> (8S)-3',8-Cyclo-7,8-dihydroguanosine 5'-triphosphate + 5'-Deoxyadenosine + L-Methionine + Acceptor (R09394, EC 4.1.99.22). Catalysed by GTP 3',8-cyclase: CK5_01190.
(8S)-3',8-Cyclo-7,8-dihydroguanosine 5'-triphosphate => Precursor Z. (8S)-3',8-Cyclo-7,8-dihydroguanosine 5'-triphosphate + H2O <=> Precursor Z + Diphosphate (R11372, EC 4.6.1.17). Catalysed by cyclic pyranopterin monophosphate synthase: CK5_01180.
3-Aminopropanal => beta-Alanine. 3-Aminopropanal + NAD+ + H2O <=> beta-Alanine + NADH + H+ (R00904, EC 1.2.1.3). Catalysed by aldehyde dehydrogenase (NAD+): CK5_25220.
Chorismate => 4-Amino-4-deoxychorismate. Chorismate + L-Glutamine <=> 4-Amino-4-deoxychorismate + L-Glutamate (R01716, EC 2.6.1.85). Catalysed by para-aminobenzoate synthetase component II: CK5_23170; para-aminobenzoate synthetase component I: CK5_23180.
4-Amino-4-deoxychorismate => 4-Aminobenzoate. 4-Amino-4-deoxychorismate <=> 4-Aminobenzoate + Pyruvate (R05553, EC 4.1.3.38). Catalysed by 4-amino-4-deoxychorismate lyase: CK5_23190.
GTP => 7,8-Dihydroneopterin 3'-triphosphate. GTP + H2O <=> 7,8-Dihydroneopterin 3'-triphosphate + Formate (R00424, EC 3.5.4.16). Catalysed by GTP cyclohydrolase IA: CK5_23160.
4-Methyl-5-(2-phosphooxyethyl)thiazole + 4-Amino-5-hydroxymethyl-2-methylpyrimidine diphosphate => Thiamin monophosphate. 4-Amino-5-hydroxymethyl-2-methylpyrimidine diphosphate + 4-Methyl-5-(2-phosphooxyethyl)thiazole <=> Diphosphate + Thiamin monophosphate (R03223, EC 2.5.1.3). Catalysed by thiamine-phosphate pyrophosphorylase: CK5_02850, CK5_17320.
NAD+ => NADP+. ATP + NAD+ <=> ADP + NADP+ (R00104, EC 2.7.1.23). Catalysed by NAD+ kinase: CK5_06880.
Dihydrofolate <=> Folate. Dihydrofolate + NAD+ <=> Folate + NADH + H+ (R02235, EC 1.5.1.3). Catalysed by dihydrofolate reductase: CK5_02970.
Folate => Tetrahydrofolate. Tetrahydrofolate + 2 NAD+ <=> Folate + 2 NADH + 2 H+ (R00937, EC 1.5.1.3). Catalysed by dihydrofolate reductase: CK5_02970.
Tetrahydrofolate <=> THF-L-glutamate. ATP + Tetrahydrofolate + L-Glutamate <=> ADP + Orthophosphate + THF-L-glutamate (R00942, EC 6.3.2.17). Catalysed by dihydrofolate synthase / folylpolyglutamate synthase: CK5_20390, CK5_29960.
Folate => Tetrahydrofolate. Tetrahydrofolate + 2 NADP+ <=> Folate + 2 NADPH + 2 H+ (R00940, EC 1.5.1.3). Catalysed by dihydrofolate reductase: CK5_02970.
Dihydrofolate <=> Folate. Dihydrofolate + NADP+ <=> Folate + NADPH + H+ (R02236, EC 1.5.1.3). Catalysed by dihydrofolate reductase: CK5_02970.
4-Amino-5-hydroxymethyl-2-methylpyrimidine => 4-Amino-2-methyl-5-(phosphooxymethyl)pyrimidine. ATP + 4-Amino-5-hydroxymethyl-2-methylpyrimidine <=> ADP + 4-Amino-2-methyl-5-(phosphooxymethyl)pyrimidine (R03471, EC 2.7.1.49). Catalysed by hydroxymethylpyrimidine/phosphomethylpyrimidine kinase: CK5_17310.
5-(2-Hydroxyethyl)-4-methylthiazole => 4-Methyl-5-(2-phosphooxyethyl)thiazole. ATP + 5-(2-Hydroxyethyl)-4-methylthiazole <=> ADP + 4-Methyl-5-(2-phosphooxyethyl)thiazole (R04448, EC 2.7.1.50). Catalysed by hydroxyethylthiazole kinase: CK5_17330.
L-Methionine => S-Adenosyl-L-methionine. Orthophosphate + Diphosphate + S-Adenosyl-L-methionine <=> ATP + L-Methionine + H2O (R00177, EC 2.5.1.6). Catalysed by S-adenosylmethionine synthetase: CK5_11120.
Nicotinamide => Nicotinate. Nicotinamide + H2O <=> Nicotinate + Ammonia (R01268, EC 3.5.1.19). Catalysed by nicotinamidase/pyrazinamidase: CK5_31910.
Nicotinate => Nicotinate D-ribonucleotide. Nicotinate D-ribonucleotide + Diphosphate + ADP + Orthophosphate <=> Nicotinate + 5-Phospho-alpha-D-ribose 1-diphosphate + ATP + H2O + H+ (R01724, EC 6.3.4.21). Catalysed by nicotinate phosphoribosyltransferase: CK5_34970.
Cob(I)alamin => Cobamide coenzyme. ATP + Cob(I)alamin <=> Triphosphate + Cobamide coenzyme (R01492, EC 2.5.1.17). Catalysed by cob(I)alamin adenosyltransferase: CK5_15370.
L-Cysteine => [Enzyme]-S-sulfanylcysteine. [Enzyme]-cysteine + L-Cysteine <=> [Enzyme]-S-sulfanylcysteine + L-Alanine (R07460, EC 2.8.1.7). Catalysed by cysteine desulfurase: CK5_07030, CK5_21800.
7,8-Dihydrobiopterin => Tetrahydrobiopterin. Tetrahydrobiopterin + NADP+ <=> 7,8-Dihydrobiopterin + NADPH + H+ (R11765, EC 1.5.1.3). Catalysed by dihydrofolate reductase: CK5_02970.
THF-polyglutamate <=> THF-polyglutamate. ATP + THF-polyglutamate(n) + L-Glutamate <=> ADP + Orthophosphate + THF-polyglutamate(n+1) (R04241, EC 6.3.2.17). Catalysed by dihydrofolate synthase / folylpolyglutamate synthase: CK5_20390, CK5_29960.

Modules complete in this genome
De novo pyrimidine biosynthesis, glutamine (+ PRPP) => UMP (M00051)
Coenzyme A biosynthesis, pantothenate => CoA (M00120)
